Cardiolipin Biosynthesis CL(i-13:0/i-13:0/a-13:0/18:2(9Z,11Z))[rac] (SMP0382618)

Organism: Homo sapiens
Category: Metabolite Pathway / Metabolic

Description
Cardiolipin (CL) is an important component of the inner mitochondrial membrane where it constitutes about 20% of the total lipid composition. It is essential for the optimal function of numerous enzymes that are involved in mitochondrial energy metabolism (Wikipedia). Cardiolipin biosynthesis occurs mainly in the mitochondria, but there also exists an alternative synthesis route for CDP-diacylglycerol that takes place in the endoplasmic reticulum. This second route may supplement this pathway. All membrane-localized enzymes are coloured dark green in the image. First, dihydroxyacetone phosphate (or glycerone phosphate) from glycolysis is used by the cytosolic enzyme glycerol-3-phosphate dehydrogenase [NAD(+)] to synthesize sn-glycerol 3-phosphate. Second, the mitochondrial outer membrane enzyme glycerol-3-phosphate acyltransferase esterifies an acyl-group to the sn-1 position of sn-glycerol 3-phosphate to form 1-acyl-sn-glycerol 3-phosphate (lysophosphatidic acid or LPA). Third, the enzyme 1-acyl-sn-glycerol-3-phosphate acyltransferase converts LPA into phosphatidic acid (PA or 1,2-diacyl-sn-glycerol 3-phosphate) by esterifying an acyl-group to the sn-2 position of the glycerol backbone. PA is then transferred to the inner mitochondrial membrane to continue cardiolipin synthesis. Fourth, magnesium-dependent phosphatidate cytidylyltransferase catalyzes the conversion of PA into CDP-diacylglycerol. Fifth, CDP-diacylglycerol--glycerol-3-phosphate 3-phosphatidyltransferase synthesizes phosphatidylglycerophosphate (PGP). Sixth, phosphatidylglycerophosphatase and protein-tyrosine phosphatase dephosphorylates PGP to form phosphatidylglycerol (PG). Last, cardiolipin synthase catalyzes the synthesis of cardiolipin by transferring a phosphatidyl group from a second CDP-diacylglycerol to PG. It requires a divalent metal cation cofactor.

Proteins
Glycerol-3-phosphate dehydrogenase [NAD(+)], cytoplasmic (GPD1, P21695); 1-Acyl-sn-glycerol-3-phosphate acyltransferase epsilon (AGPAT5, Q9NUQ2); Phosphatidate cytidylyltransferase 2 (CDS2, O95674); CDP-diacylglycerol--glycerol-3-phosphate 3-phosphatidyltransferase, mitochondrial (PGS1, Q32NB8); Phosphatidylglycerophosphatase and protein-tyrosine phosphatase 1 (PTPMT1, Q8WUK0); Cardiolipin synthase (CRLS1, Q9UJA2); Glycerol-3-phosphate acyltransferase

Genes in the diagram
GPAM

Metabolites
CDP-DG(a-13:0/18:2(9Z,11Z)); CDP-DG(i-13:0/i-13:0); Coenzyme A; Cytidine monophosphate; Cytidine triphosphate; Dihydroxyacetone phosphate; Glycerol 3-phosphate; Hydrogen Ion; Isotridecanoyl-CoA; LysoPA(i-13:0/0:0); NAD; NADH; PA(i-13:0/i-13:0); PG(16:0/16:0); PGP(i-13:0/i-13:0); Phosphate; Pyrophosphate; Water

Reactions among these elements
1. Dihydroxyacetone phosphate + NADH => Glycerol 3-phosphate + NAD; catalyst: Glycerol-3-phosphate dehydrogenase [NAD(+)], cytoplasmic (GPD1)
2. Isotridecanoyl-CoA + Glycerol 3-phosphate => Coenzyme A + LysoPA(i-13:0/0:0); catalyst: Glycerol-3-phosphate acyltransferase (GPAM)
3. LysoPA(i-13:0/0:0) + Isotridecanoyl-CoA => PA(i-13:0/i-13:0) + Coenzyme A; catalyst: 1-Acyl-sn-glycerol-3-phosphate acyltransferase epsilon (AGPAT5)
4. Cytidine triphosphate + PA(i-13:0/i-13:0) => Pyrophosphate + CDP-DG(i-13:0/i-13:0); catalyst: Phosphatidate cytidylyltransferase 2 (CDS2)
5. CDP-DG(i-13:0/i-13:0) + Glycerol 3-phosphate => PGP(i-13:0/i-13:0) + Cytidine monophosphate; catalyst: CDP-diacylglycerol--glycerol-3-phosphate 3-phosphatidyltransferase, mitochondrial (PGS1)

References
PMID 16678169, PMID 21173190, PMID 22409430, PMID 18238778, PMID 16460752, PMID 24549054, PMID 7772607, PMID 14702039, PMID 17974005